Sulfur metabolism in Salmonella typhimurium (strain ATCC 68169 / UK-1)
Subsystem of Path2Models BMID000000140576, a genome-scale metabolic model of Salmonella typhimurium (strain ATCC 68169 / UK-1). It holds 14 reactions and 25 genes.
The model assigns no subsystems; reactions are grouped by the KEGG pathway of their KEGG reaction, so a group may be only a fragment of its pathway. Arrows are two-way because the pipeline did not curate directions.

reaction | equation | compartment | EC | gene rule | PMID
MNXR30965_i: O3-acetyl-L-serine:hydrogen-sulfide 2-amino-2-carboxyethyltransferase | acetate + L-cysteine zwitterion <-> O-acetyl-L-serine zwitterion + hydrogen sulfide | intracellular | 2.5.1.47, 2.5.1.49, 2.5.1.65, 4.2.99.8 | STMUK_0466 or STMUK_2462 or STMUK_2472 or MetaCyc_GH9O_512_MONOMER or MetaCyc_GH9O_524_MONOMER | -
MNXR4808_i: acetyl-CoA:L-serine O-acetyltransferase | CoA + O-acetyl-L-serine zwitterion <-> acetyl-CoA(4-) + L-serine | intracellular | 2.3.1.30 | STMUK_3685 or MetaCyc_GH9O_4585_MONOMER | -
MNXR32404_i: O4-succinyl-L-homoserine:hydrogen sulfide S-(3-amino-3-carboxypropyl)transferase | O-succinyl-L-homoserinate(1-) + hydrogen sulfide <-> homocysteine zwitterion + succinate(2-) | intracellular | 2.5.1.-, 2.5.1.48, 4.2.99.9 | STMUK_4085 | -
MNXR32737_i: hydrogen-sulfide:NADP+ oxidoreductase | 3 H2O + 3 NADP(+) + hydrogen sulfide <-> 3 H(+) + 3 NADPH + HSO(3)(-) | intracellular | 1.8.1.2, 1.8.2.2 | STMUK_2936 or STMUK_2937 or MetaCyc_GH9O_3647_MONOMER or MetaCyc_GH9O_3648_MONOMER | -
MNXR4102_i: adenosine 3',5'-bisphosphate,sulfite:oxidized-thioredoxin oxidoreductase (3'-phosphoadenosine-5'-phosphosulfate -forming) | H(+) + thioredoxin disulfide + adenosine 3',5'-bisphosphate + HSO(3)(-) <-> thioredoxin + 3'-phosphoadenosine-5'-phosphosulfate | intracellular | 1.8.4.8 | STMUK_2935 or MetaCyc_GH9O_3646_MONOMER or MetaCyc_GH9O_3647_MONOMER or MetaCyc_GH9O_3648_MONOMER | -
MNXR513_i: ATP:adenylylsulfate 3'-phosphotransferase | H(+) + 3'-phosphoadenosine-5'-phosphosulfate + ADP <-> adenosine 5'-phosphosulfate + ATP | intracellular | 2.7.1.25 | STMUK_2922 or STMUK_4389 or MetaCyc_GH9O_3639_MONOMER | -
MNXR4764_i: ATP:sulfate adenylyltransferase | H(+) + ATP + sulfate <-> diphosphate(3-) + adenosine 5'-phosphosulfate | intracellular | 2.7.7.4 | STMUK_2923 or STMUK_2924 or MetaCyc_GH9O_3640_MONOMER or MetaCyc_GH9O_3641_MONOMER | -
MNXR966_i: 3'-Phospho-5'-adenylyl sulfate 3'-phosphohydrolase | H2O + 3'-phosphoadenosine-5'-phosphosulfate <-> adenosine 5'-phosphosulfate + phosphate | intracellular | 3.1.3.7 | STMUK_4389 or STMUK_2922 | -
MNXR4859_i: ADP:sulfate adenylyltransferase | H(+) + sulfate + ADP <-> adenosine 5'-phosphosulfate + phosphate | intracellular | 2.7.7.5 | STMUK_2923 or STMUK_2924 | -
MNXR5457_i: Adenylylsulfate sulfohydrolase | H2O + adenosine 5'-phosphosulfate <-> 2 H(+) + AMP + sulfate | intracellular | 3.6.2.1 | STMUK_2923 or STMUK_2924 | -
MNXR56739_i: Hydrogen-sulfide:ferredoxin oxidoreductase | 8 H(+) + 3 reduced ferredoxin + HSO(3)(-) <-> 3 oxidized ferredoxin + 3 H2O + hydrogen sulfide | intracellular | 1.8.7.1 | STMUK_2936 or STMUK_2937 or MetaCyc_GH9O_3647_MONOMER or MetaCyc_GH9O_3648_MONOMER | -
MNXR56720_i: hydrogen-sulfide:acceptor oxidoreductase | 3 H2O + hydrogen sulfide + an oxidized electron acceptor <-> 6 H(+) + AH2 + HSO(3)(-) | intracellular | 1.8.99.1 | STMUK_2936 or STMUK_2937 or MetaCyc_GH9O_380_MONOMER or MetaCyc_GH9O_3647_MONOMER or MetaCyc_GH9O_3648_MONOMER | -
MNXR1326_i: thiosulfate:cyanide sulfurtranserase | H(+) + hydrogen cyanide + trioxidosulfanidosulfate(1-) <-> H(+) + isothiocyanic acid + HSO(3)(-) | intracellular | 2.8.1.1 | MetaCyc_GH9O_1569_MONOMER or MetaCyc_GH9O_4369_MONOMER | -
MNXR3051_i: Succinyl-CoA:L-homoserine O-succinyltransferase | CoA + O-succinyl-L-homoserinate(1-) <-> L-homoserine zwitterion + succinyl-CoA(5-) | intracellular | 2.3.1.46 | STMUK_4166 | -

Genes: STMUK_2923, STMUK_2924, MetaCyc_GH9O_3640_MONOMER, MetaCyc_GH9O_3641_MONOMER, STMUK_2922, STMUK_4389, MetaCyc_GH9O_3639_MONOMER, STMUK_4085, STMUK_0466, STMUK_2462, STMUK_2472, MetaCyc_GH9O_512_MONOMER, MetaCyc_GH9O_524_MONOMER, STMUK_3685, MetaCyc_GH9O_4585_MONOMER, STMUK_4166, STMUK_2935, MetaCyc_GH9O_3646_MONOMER, MetaCyc_GH9O_3647_MONOMER, MetaCyc_GH9O_3648_MONOMER, STMUK_2936, STMUK_2937, MetaCyc_GH9O_380_MONOMER, MetaCyc_GH9O_1569_MONOMER, MetaCyc_GH9O_4369_MONOMER